Cardiolipin Biosynthesis CL(i-13:0/i-13:0/i-21:0/a-13:0) (SMP0057477, PW058398)

Organism: Homo sapiens
Category: Disease

Description
Cardiolipin (CL) is an important component of the inner mitochondrial membrane where it constitutes about 20% of the total lipid composition. It is essential for the optimal function of numerous enzymes that are involved in mitochondrial energy metabolism. (Wikipedia) Cardiolipin biosynthesis occurs mainly in the mitochondria, but there also exists an alternative synthesis route for CDP-diacylglycerol that takes place in the endoplasmic reticulum. This second route may supplement this pathway. All membrane-localized enzymes are coloured dark green in the image. First, dihydroxyacetone phosphate (or glycerone phosphate) from glycolysis is used by the cytosolic enzyme glycerol-3-phosphate dehydrogenase [NAD(+)] to synthesize sn-glycerol 3-phosphate. Second, the mitochondrial outer membrane enzyme glycerol-3-phosphate acyltransferase esterifies an acyl-group to the sn-1 position of sn-glycerol 3-phosphate to form 1-acyl-sn-glycerol 3-phosphate (lysophosphatidic acid or LPA). Third, the enzyme 1-acyl-sn-glycerol-3-phosphate acyltransferase converts LPA into phosphatidic acid (PA or 1,2-diacyl-sn-glycerol 3-phosphate) by esterifying an acyl-group to the sn-2 position of the glycerol backbone. PA is then transferred to the inner mitochondrial membrane to continue cardiolipin synthesis. Fourth, magnesium-dependent phosphatidate cytidylyltransferase catalyzes the conversion of PA into CDP-diacylglycerol. Fifth, CDP-diacylglycerol--glycerol-3-phosphate 3-phosphatidyltransferase synthesizes phosphatidylglycerophosphate (PGP). Sixth, phosphatidylglycerophosphatase and protein-tyrosine phosphatase dephosphorylates PGP to form phosphatidylglycerol (PG). Last, cardiolipin synthase catalyzes the synthesis of cardiolipin by transferring a phosphatidyl group from a second CDP-diacylglycerol to PG. It requires a divalent metal cation cofactor. Newly synthesized cardiolipins undergo remodeling, a process carried out by the enzyme tafazzin. A mutated tafazzin gene disrupts this post-synthetic remodeling and causes Barth syndrome (BTHS), an X-linked human disease (PMID: 16973164). BTHS patients seem to lack acyl specificity and consequently, many potential cardiolipin species can exist (PMID: 16226238).

Proteins
Phosphatidate cytidylyltransferase 2 (CDS2, O95674); Cardiolipin synthase (CRLS1, Q9UJA2); CDP-diacylglycerol--glycerol-3-phosphate 3-phosphatidyltransferase, mitochondrial (PGS1, Q32NB8); Glycerol-3-phosphate acyltransferase 1, mitochondrial (GPAM, Q9HCL2); Glycerol-3-phosphate dehydrogenase [NAD(+)], cytoplasmic (GPD1, P21695); Phosphatidylglycerophosphatase and protein-tyrosine phosphatase 1 (PTPMT1, Q8WUK0); 1-acyl-sn-glycerol-3-phosphate acyltransferase epsilon (AGPAT5, Q9NUQ2)

Metabolites
CDP-DG(i-13:0/i-13:0); CDP-DG(i-21:0/a-13:0); CL(i-13:0/i-13:0/i-21:0/a-13:0); Coenzyme A; Cytidine monophosphate; Cytidine triphosphate; Dihydroxyacetone phosphate; Glycerol 3-phosphate; Hydrogen Ion; Isotridecanoyl-CoA; LPA(i-13:0/0:0); NAD; NADH; PA(i-13:0/i-13:0); PG(i-13:0/i-13:0); PGP(i-13:0/i-13:0); Phosphate; Pyrophosphate; Water

Reactions
1. NADH + Dihydroxyacetone phosphate + Hydrogen Ion => NAD + Glycerol 3-phosphate; catalysed by Glycerol-3-phosphate dehydrogenase [NAD(+)], cytoplasmic (GPD1)
2. Isotridecanoyl-CoA + Glycerol 3-phosphate => Coenzyme A + LPA(i-13:0/0:0); catalysed by Glycerol-3-phosphate acyltransferase 1, mitochondrial (GPAM)
3. LPA(i-13:0/0:0) + Isotridecanoyl-CoA => Coenzyme A + PA(i-13:0/i-13:0); catalysed by 1-acyl-sn-glycerol-3-phosphate acyltransferase epsilon (AGPAT5)
4. Cytidine triphosphate + PA(i-13:0/i-13:0) => CDP-DG(i-13:0/i-13:0) + Pyrophosphate; catalysed by Phosphatidate cytidylyltransferase 2 (CDS2); EC 2.7.7.41
5. CDP-DG(i-13:0/i-13:0) + Glycerol 3-phosphate => Cytidine monophosphate + PGP(i-13:0/i-13:0); catalysed by CDP-diacylglycerol--glycerol-3-phosphate 3-phosphatidyltransferase, mitochondrial (PGS1); EC 2.7.8.5
6. Water + PGP(i-13:0/i-13:0) => Phosphate + PG(i-13:0/i-13:0); catalysed by Phosphatidylglycerophosphatase and protein-tyrosine phosphatase 1 (PTPMT1)
7. CDP-DG(i-21:0/a-13:0) + PG(i-13:0/i-13:0) => Cytidine monophosphate + CL(i-13:0/i-13:0/i-21:0/a-13:0); catalysed by Cardiolipin synthase (CRLS1)

Linked pathways
Glycolysis via Dihydroxyacetone phosphate

References
PMID 16678169, PMID 21173190, PMID 22409430, PMID 18238778, PMID 16460752, PMID 24549054, PMID 7772607, PMID 14702039, PMID 17974005